Cardiolipin Biosynthesis CL(15:0/a-15:0/17:0/a-25:0) (SMP0662866)

Organism: Rattus norvegicus
Category: Metabolite Pathway / Metabolic
Propagated by homology from SMP0222352

Description:
Cardiolipin (CL) is an important component of the inner mitochondrial membrane where it constitutes about 20% of the total lipid composition. It is essential for the optimal function of numerous enzymes that are involved in mitochondrial energy metabolism (Wikipedia). Cardiolipin biosynthesis occurs mainly in the mitochondria, but there also exists an alternative synthesis route for CDP-diacylglycerol that takes place in the endoplasmic reticulum. This second route may supplement this pathway. All membrane-localized enzymes are coloured dark green in the image. First, dihydroxyacetone phosphate (or glycerone phosphate) from glycolysis is used by the cytosolic enzyme glycerol-3-phosphate dehydrogenase [NAD(+)] to synthesize sn-glycerol 3-phosphate. Second, the mitochondrial outer membrane enzyme glycerol-3-phosphate acyltransferase esterifies an acyl-group to the sn-1 position of sn-glycerol 3-phosphate to form 1-acyl-sn-glycerol 3-phosphate (lysophosphatidic acid or LPA). Third, the enzyme 1-acyl-sn-glycerol-3-phosphate acyltransferase converts LPA into phosphatidic acid (PA or 1,2-diacyl-sn-glycerol 3-phosphate) by esterifying an acyl-group to the sn-2 position of the glycerol backbone. PA is then transferred to the inner mitochondrial membrane to continue cardiolipin synthesis. Fourth, magnesium-dependent phosphatidate cytidylyltransferase catalyzes the conversion of PA into CDP-diacylglycerol. Fifth, CDP-diacylglycerol--glycerol-3-phosphate 3-phosphatidyltransferase synthesizes phosphatidylglycerophosphate (PGP). Sixth, phosphatidylglycerophosphatase and protein-tyrosine phosphatase dephosphorylates PGP to form phosphatidylglycerol (PG). Last, cardiolipin synthase catalyzes the synthesis of cardiolipin by transferring a phosphatidyl group from a second CDP-diacylglycerol to PG. It requires a divalent metal cation cofactor.

References:
PMID 15057822, PMID 22673903, PMID 15489334, PMID 15632090